One subsystem of AGORA2 Streptococcus parauberis NCFD 2020, a genome-scale metabolic model of Streptococcus parauberis NCFD 2020, version 2.01: 7 reactions and 10 genes.

- Acetoacetyl-CoA + Acetate <-> Acetoacetate + Acetyl-CoA in the cytosol. Acetyl-CoA:acetoacetyl-CoA transferase, reversible (EC 2.8.3.8), encoded by SPB_RS10210 and unknown gene.
- (R)-Acetoin + CoA + NAD+ <-> Acetaldehyde + Acetyl-CoA + H+ + NADH in the cytosol. acetoin dehydrogenase complex (EC 2.3.1.190), encoded by SPB_RS03955 and SPB_RS03950 and lpdA and SPB_RS03945.
- Acetate + Butanoyl-CoA <-> Acetyl-CoA + Butyrate in the cytosol. Acetyl-CoA:butyrate-CoA transferase, reversible (EC 2.8.3.8), encoded by unknown gene and SPB_RS10210.
- (S)-2-Acetolactate + H+ -> (R)-Acetoin + CO2 in the cytosol. acetolactate decarboxylase (EC 4.1.1.5), encoded by budA or budA.
- FAD + glutaryl-CoA(5-) + H+ -> crotonoyl-CoA(4-) + CO2 + FADH2 in the cytosol. glutaryl-CoA dehydrogenase (EC 1.3.8.6), encoded by SPB_RS10190.
- Acetoacetyl-CoA + H+ + NADPH -> (S)-3-hydroxybutanoyl-CoA(4-) + NADP+ in the cytosol. acetoacetyl-CoA reductase reversible, encoded by (SPB_RS10200 or SPB_RS10185 or SPB_RS10185) or (SPB_RS10200 or SPB_RS10185 or SPB_RS10185).
- H2O + NAD+ + Succinic semialdehyde <-> 2 H+ + NADH + Succinate in the cytosol. succinate-semialdehyde dehydrogenase (NAD), reversible (EC 1.2.1.16, 1.2.1.24), encoded by SPB_RS03760.

Genes: SPB_RS10210, budA, SPB_RS03955, SPB_RS03950, lpdA, SPB_RS03945, SPB_RS10190, SPB_RS10200, SPB_RS10185, SPB_RS03760

Subsystem: Butanoate metabolism